Tetracycline biosynthesis in Scheffersomyces stipitis (strain ATCC 58785 / CBS 6054 / NBRC 10063 / NRRL Y-11545)
Subsystem of Path2Models BMID000000141041, a genome-scale metabolic model of Scheffersomyces stipitis (strain ATCC 58785 / CBS 6054 / NBRC 10063 / NRRL Y-11545). It holds 1 reaction and 1 gene.
The model assigns no subsystems; reactions are grouped by the KEGG pathway of their KEGG reaction, so a group may be only a fragment of its pathway. Arrows are two-way because the pipeline did not curate directions.

1. Acetyl-CoA:carbon-dioxide ligase (ADP-forming), EC 6.4.1.2
   H(+) + malonyl-CoA(5-) + ADP + phosphate <=> acetyl-CoA(4-) + ATP + bicarbonate  (intracellular)
   Genes: ACC1